One subsystem of Lactobacillus oris DSM 4864 (Tjmoutinho/Lactobacillus), a genome-scale metabolic model of Limosilactobacillus oris DSM 4864: 3 reactions and 5 genes.
The model file names no subsystems; reactions are grouped by the subsystem or pathway that their identifiers have in BiGG, VMH, KEGG or MetaCyc, so a group may be only a fragment of its pathway.

1. L-cysteinylglycine dipeptidase, EC 3.4.11.1, 3.4.11.2, 3.4.11.23
   H2O + Cys-Gly <=> Glycine + L-Cysteine  (cytosol)
   Genes: 1423779_._3_._peg_._383 or 1423779_._3_._peg_._1636

2. L-Glutamate:L-cysteine gamma-ligase (ADP-forming), EC 6.3.2.2
   ATP + L-Glutamate + L-Cysteine => ADP + Phosphate + H+ + gamma-Glutamylcysteine  (cytosol)
   Genes: 1423779_._3_._peg_._472 or 1423779_._3_._peg_._546

3. Thiosulfate:thiol sulfurtransferase, EC 2.8.1.3
   2 GSH + H2S2O3 <=> H+ + Sulfite + Oxidized glutathione + H2S  (cytosol)
   Genes: 1423779_._3_._peg_._620

Subsystem: Glutathione metabolism